Cardiolipin Biosynthesis CL(14:0/18:0/18:0/20:1(11Z)) (PW009235)

Organism: Saccharomyces cerevisiae S288C
Source: YMDB

Reactions of these enzymes among the pathway's metabolites
1. PA(14:0/18:0) + Hydrogen Ion + Cytidine triphosphate => Pyrophosphate + CDP-DG(14:0/18:0); enzyme: Phosphatidate cytidylyltransferase (CDS1), Phosphatidate cytidylyltransferase, mitochondrial (TAM41)
2. CDP-DG(14:0/18:0) + Glycerol 3-phosphate => PGP(14:0/18:0) + Hydrogen Ion + Cytidine monophosphate; enzyme: CDP-diacylglycerol--glycerol-3-phosphate 3-phosphatidyltransferase (PGS1)
3. PGP(14:0/18:0) + Water => Phosphate + PG(14:0/18:0); enzyme: Phosphatidylglycerophosphatase GEP4, mitochondrial (GEP4)
4. PG(14:0/18:0) + CDP-DG(18:0/20:1(11Z)) => Cytidine monophosphate + Hydrogen Ion + CL(14:0/18:0/18:0/20:1(11Z)); enzyme: Cardiolipin synthase (CRD1)
5. CL(14:0/18:0/18:0/20:1(11Z)) => 1-MLCL(0:0/14:0/18:0/18:0); enzyme: Cld1p (N1P9W4)
6. 2-MLCL(14:0/18:0/18:0/0:0) => CL(14:0/18:0/18:0/20:1(11Z)); enzyme: Taz1p (N1NWI7)

Proteins
Probable 1-acyl-sn-glycerol-3-phosphate acyltransferase (SLC1, YDL052C, P33333); Glycerol-3-phosphate O-acyltransferase 1 (GPT1, YBL011W, P32784); Glycerol-3-phosphate O-acyltransferase 2 (GPT2, YKR067W, P36148); Lysophospholipid acyltransferase (ALE1, YOR175C, Q08548); CDP-diacylglycerol--glycerol-3-phosphate 3-phosphatidyltransferase (PGS1, YCL004W, P25578); Phosphatidate cytidylyltransferase (CDS1, YBR029C, P38221); Cardiolipin synthase (CRD1, YDL142C, Q07560); Lipase 5 (TGL5, YOR081C, Q12043); Lipase 4 (TGL4, YKR089C, P36165); Phosphatidylglycerophosphatase GEP4, mitochondrial (GEP4, YHR100C, P38812); Taz1p (N1NWI7); Cld1p (N1P9W4); Mitochondrial distribution and morphology protein 35 (MDM35, YKL053C-A, O60200); Mitochondrial distribution and morphology protein 10 (MDM10, YAL010C, P18409); Maintenance of mitochondrial morphology protein 1 (MMM1, YLL006W, P41800); Mitochondrial distribution and morphology protein 34 (MDM34, YGL219C, P53083); Phosphatidate cytidylyltransferase, mitochondrial (TAM41, YGR046W, P53230); Protein UPS1, mitochondrial (UPS1, YLR193C, Q05776); Lysophosphatidic acid:oleoyl-CoA acyltransferase 1 (LOA1, YPR139C, Q06508); Mitochondrial distribution and morphology protein 12 (MDM12, YOL009C, Q92328)

Metabolites
Coenzyme A; Glycerol 3-phosphate; Pyrophosphate; LPA(16:0/0:0); Cytidine triphosphate; Palmityl-CoA; Dihydroxyacetone phosphate; Cytidine monophosphate; NADPH; NADP; hexadec-2-enoyl-CoA; palmitoyl-CoA; hydron; water; phosphate; PA(16:0/16:1(9Z)); CL(14:0/18:0/18:0/20:1(11Z)); 1-MLCL(0:0/14:0/18:0/18:0); 2-MLCL(14:0/18:0/18:0/0:0); CDP-DG(14:0/18:0); CDP-DG(18:0/20:1(11Z)); PA(14:0/18:0); PGP(14:0/18:0); PG(14:0/18:0); Glycerone phosphate